AGORA2 Acinetobacter baumannii AB 2007 09 110 01 7: Purine synthesis
Organism: Acinetobacter baumannii AB 2007 09 110 01 7
12 reactions and 11 genes.

1. adenylsuccinate lyase, EC 4.3.2.2
   N6-(1,2-Dicarboxyethyl)-AMP <-> AMP + Fumarate  (cytosol)
   Genes: B748_RS0114790
   Rhea 16856; KEGG R01083; MetaNetX MNXR95493

2. adenylosuccinate lyase, EC 4.3.2.2
   (S)-2-[5-Amino-1-(5-phospho-D-ribosyl)imidazole-4-carboxamido]succinate <-> 5-Amino-1-(5-Phospho-D-ribosyl)imidazole-4-carboxamide + Fumarate  (cytosol)
   Genes: B748_RS0114790
   MetaNetX MNXR95494

3. Phosphoribosylaminoimidazolecarboxamide Formyltransferase, EC 2.1.2.3
   10-Formyltetrahydrofolate + 5-Amino-1-(5-Phospho-D-ribosyl)imidazole-4-carboxamide <-> 5-Formamido-1-(5-phospho-D-ribosyl)imidazole-4-carboxamide + 5,6,7,8-Tetrahydrofolate  (cytosol)
   Genes: 1221252.3.3705_12.peg
   Rhea 22195; KEGG R04560; MetaNetX MNXR95639

4. IMP Cyclohydrolase, EC 2.1.2.3, 3.5.4.10
   H2O + IMP <-> 5-Formamido-1-(5-phospho-D-ribosyl)imidazole-4-carboxamide  (cytosol)
   Genes: 1221252.3.3705_12.peg
   Rhea 18448; KEGG R01127; MetaNetX MNXR100783

5. Glutamine Phosphoribosyldiphosphate Amidotransferase, EC 2.4.2.14
   L-glutamine + H2O + 5-Phospho-alpha-D-ribose 1-diphosphate -> L-glutamate + Diphosphate + 5-Phospho-beta-D-ribosylamine  (cytosol)
   Genes: 1221252.3.2011.peg
   Rhea 14908; KEGG R01072; MetaNetX MNXR100287

6. phosphoribosylglycinamide synthetase, EC 6.3.4.13
   ATP + Glycine + 5-Phospho-beta-D-ribosylamine -> ADP + N1-(5-Phospho-D-ribosyl)glycinamide + H+ + phosphate  (cytosol)
   Genes: 1221252.3.3704.peg
   MetaNetX MNXR69784

7. phosphoribosylglycinamide formyltransferase, irreversible, EC 2.1.2.2
   10-Formyltetrahydrofolate + N1-(5-Phospho-D-ribosyl)glycinamide -> N2-Formyl-N1-(5-phospho-D-ribosyl)glycinamide + H+ + 5,6,7,8-Tetrahydrofolate  (cytosol)
   Genes: 1221252.3.597_3.peg
   MetaNetX MNXR2551

8. Phosphoribosylformylglycinamidine Synthase, EC 6.3.5.3
   ATP + N2-Formyl-N1-(5-phospho-D-ribosyl)glycinamide + L-glutamine + H2O -> ADP + 2-(Formamido)-N1-(5-phospho-D-ribosyl)acetamidine + L-glutamate + H+ + phosphate  (cytosol)
   Genes: 1221252.3.2252_5_6.peg or 1221252.3.2252_5_6.peg
   MetaNetX MNXR103165

9. phosphoribosylaminoimidazole synthase, EC 6.3.3.1
   ATP + 2-(Formamido)-N1-(5-phospho-D-ribosyl)acetamidine -> ADP + 5-amino-1-(5-phospho-D-ribosyl)imidazole + 2 H+ + phosphate  (cytosol)
   Genes: 1221252.3.596_8.peg
   MetaNetX MNXR103157

10. Phosphoribosylaminoimidazole carboxylase, EC 4.1.1.21
   5-amino-1-(5-phospho-D-ribosyl)imidazole + ATP + Bicarbonate -> 5-amino-1-(5-phospho-D-ribosyl)imidazole-4-carboxylate + ADP + H+ + phosphate  (cytosol)
   Genes: 1221252.3.586_9.peg or 1221252.3.587_22.peg
   MetaNetX MNXR79878

11. phosphoribosylaminoimidazolesuccinocarboxamide synthase, EC 6.3.2.6
   5-amino-1-(5-phospho-D-ribosyl)imidazole-4-carboxylate + L-aspartate + ATP -> (S)-2-[5-Amino-1-(5-phospho-D-ribosyl)imidazole-4-carboxamido]succinate + ADP + H+ + phosphate  (cytosol)
   Genes: 1221252.3.3410_10.peg
   MetaNetX MNXR103158

12. GAR transformylase-T, EC 2.1.2.-
   ATP + Formate + N1-(5-Phospho-D-ribosyl)glycinamide -> ADP + N2-Formyl-N1-(5-phospho-D-ribosyl)glycinamide + H+ + phosphate  (cytosol)
   Genes: B748_RS0111255
   MetaNetX MNXR2552

Genes: B748_RS0114790, 1221252.3.3705_12.peg, 1221252.3.586_9.peg, 1221252.3.587_22.peg, 1221252.3.597_3.peg, B748_RS0111255, 1221252.3.2011.peg, 1221252.3.3704.peg, 1221252.3.596_8.peg, 1221252.3.3410_10.peg, 1221252.3.2252_5_6.peg